2702.455 (emmamglass/bacterialvaginosis_interactions): Galactose metabolism
Organism: Gardnerella vaginalis
3 reactions and 5 genes.
The model file names no subsystems; reactions are grouped by the subsystem or pathway that their identifiers have in BiGG, VMH, KEGG or MetaCyc, so a group may be only a fragment of its pathway.
The model names genes by KEGG entries, such as gva:HMPREF0424_1332. These are probably homologs, not this organism's own genes.

- Sucrose + H2O <-> D-Fructose + ALPHA-D-GLUCOSE in the cytosol. Sucrose Alpha-Glucohydrolase (EC 3.2.1.10, 3.2.1.20, 3.2.1.26), encoded by gva:HMPREF0424_1332 or gwc:GWCH70_0704.
- UDP-glucose <-> UDP-galactose in the cytosol. 4-epimerase (EC 5.1.3.2), encoded by gva:HMPREF0424_1119.
- UDP-galactose <-> UDP-D-galacto-1,4-furanose in the cytosol. UDP-D-galactopyranose furanomutase (EC 5.4.99.9), encoded by gva:HMPREF0424_1179 or lacy:A4V08_23345.